Glycolysis / Gluconeogenesis in Streptococcus gordonii str. Challis substr. CH1
Subsystem of KBase model GCF_000017005.1, a genome-scale metabolic model of Streptococcus gordonii str. Challis substr. CH1. It holds 19 reactions and 23 genes.
The model file names no subsystems; reactions are grouped by the subsystem or pathway that their identifiers have in BiGG, VMH, KEGG or MetaCyc, so a group may be only a fragment of its pathway.

- ATP + Oxaloacetate => ADP + CO2 + Phosphoenolpyruvate in the cytosol. ATP:oxaloacetate carboxy-lyase (transphosphorylating;phosphoenolpyruvate-forming) (EC 4.1.1.49), encoded by SGO_RS08115. KEGG R00341.
- ATP + Pyruvate <=> ADP + Phosphoenolpyruvate + H+ in the cytosol. ATP:pyruvate 2-O-phosphotransferase (EC 2.7.1.40), encoded by SGO_RS06570. KEGG R00200.
- 2-Phospho-D-glycerate <=> H2O + Phosphoenolpyruvate in the cytosol. 2-phospho-D-glycerate hydro-lyase (phosphoenolpyruvate-forming) (EC 4.2.1.11), encoded by SGO_RS06995. KEGG R00658.
- H2O + Salicin-6P => beta-D-Glucose 6-phosphate + Saligenin in the cytosol. Salicin 6-phosphate glucohydrolase (EC 3.2.1.86), encoded by SGO_RS01465 and SGO_RS07750 and SGO_RS01405. KEGG R05134.
- beta-D-Glucose 6-phosphate <=> D-fructose-6-phosphate in the cytosol. beta-D-Glucose 6-phosphate ketol-isomerase (EC 5.3.1.9), encoded by SGO_RS00760. KEGG R03321.
- ATP + beta-D-Glucose <=> ADP + H+ + beta-D-Glucose 6-phosphate in the cytosol. ATP:beta-D-glucose 6-phosphotransferase (EC 2.7.1.1, 2.7.1.2), encoded by SGO_RS05625. KEGG R01600.
- D-glucose-6-phosphate <=> beta-D-Glucose 6-phosphate in the cytosol. alpha-D-Glucose 6-phosphate ketol-isomerase (EC 5.1.3.15, 5.3.1.9), encoded by SGO_RS00760. KEGG R02739.
- NAD + Phosphate + Glyceraldehyde3-phosphate <=> NADH + H+ + 1,3-Bisphospho-D-glycerate in the cytosol. D-Glyceraldehyde-3-phosphate:NAD+ oxidoreductase(phosphorylating) (EC 1.2.1.12, 1.2.1.59), encoded by SGO_RS01015. KEGG R01061.
- ATP + 3-Phosphoglycerate <=> ADP + 1,3-Bisphospho-D-glycerate in the cytosol. ATP:3-phospho-D-glycerate 1-phosphotransferase (EC 2.7.2.3), encoded by SGO_RS01025. KEGG R01512.
- NAD + L-Lactate <=> NADH + Pyruvate + H+ in the cytosol. (S)-Lactate:NAD+ oxidoreductase (EC 1.1.1.27), encoded by SGO_RS06050 and SGO_RS06710. KEGG R00703.
- Pyruvate + TPP + H+ => CO2 + 2-Hydroxyethyl-ThPP in the cytosol. pyruvate:thiamin diphosphate acetaldehydetransferase (decarboxylating) (EC 1.2.4.1, 2.2.1.6, 4.1.1.1), encoded by SGO_RS02605 and SGO_RS02600. KEGG R00014.
- Glyceraldehyde3-phosphate <=> Glycerone-phosphate in the cytosol. D-glyceraldehyde-3-phosphate aldose-ketose-isomerase (EC 5.3.1.1), encoded by SGO_RS03745. KEGG R01015.
- ADPglucose + glycogen(n-1) <=> ADP + Glycogen in the cytosol. glycogen synthase (ADPGlc) (EC 2.4.1.21), encoded by SGO_RS07600.
- Acetyl-CoA + Dihydrolipoamide <=> CoA + S-Acetyldihydrolipoamide in the cytosol. acetyl-CoA:enzyme N6-(dihydrolipoyl)lysine S-acetyltransferase (EC 2.3.1.12), encoded by SGO_RS05560. KEGG R02569.
- H2O + Arbutin-6P => Quinol + beta-D-Glucose 6-phosphate in the cytosol. Arbutin 6-phosphate glucohydrolase (EC 3.2.1.86), encoded by SGO_RS01405 and SGO_RS07750 and SGO_RS01465. KEGG R05133.
- 2-Phospho-D-glycerate <=> 3-Phosphoglycerate in the cytosol. 2-Phospho-D-glycerate 2,3-phosphomutase (EC 5.4.2.1, 5.4.2.11, 5.4.2.12), encoded by SGO_RS03465. KEGG R01518.
- NAD + Ethanol <=> NADH + H+ + Acetaldehyde in the cytosol. Ethanol:NAD+ oxidoreductase (EC 1.1.1.1, 1.1.1.71), encoded by SGO_RS08700 and SGO_RS02785 and SGO_RS00565. KEGG R00754.
- Glucose-1-phosphate <=> D-glucose-6-phosphate in the cytosol. alpha-D-Glucose 1-phosphate 1,6-phosphomutase (EC 5.4.2.2, 5.4.2.5), encoded by SGO_RS05965. KEGG R08639.
- D-Glucose <=> beta-D-Glucose in the cytosol. D-glucose 1-epimerase (EC 5.1.3.3), encoded by SGO_RS00235. KEGG R01602.

Genes: SGO_RS08115, SGO_RS06570, SGO_RS01465, SGO_RS07750, SGO_RS01405, SGO_RS01015, SGO_RS00760, SGO_RS06050, SGO_RS06710, SGO_RS03745, SGO_RS07600, SGO_RS05560, SGO_RS05625, SGO_RS01025, SGO_RS03465, SGO_RS08700, SGO_RS02785, SGO_RS00565, SGO_RS02605, SGO_RS02600, SGO_RS06995, SGO_RS05965, SGO_RS00235